MetaCyc:phylloquinol biosynthesis in an organism or community that the file does not name
Subsystem of Model Exported from COBRA Toolbox (emilpaulitz/PCM), a genome-scale metabolic model of an organism or community that the file does not name. It holds 3 reactions and 3 genes.

1. phytyl-diphosphate:2-carboxy-1,4-naphthoquinone phytyltransferase, EC 2.5.1.130
   [PR010401] Phytyl_diphosphate + 2-Carboxy-1,4-naphthoquinone => CO2, carbon dioxide + Diphosphate, Pyrophosphate + 2-Phytyl-1,4-naphthoquinone  (chloroplast)
   Genes: At1g60600
   Note: Evidence and GPR from Uniprot or BRENDA

2. NADPH:demethylphylloquinone oxidoreductase, EC 1.6.5.12
   Nicotinamide adenine dinucleotide phosphate - reduced + H+, proton + 2-Phytyl-1,4-naphthoquinone <=> Nicotinamide adenine dinucleotide phosphate + Demethylphylloquinol  (chloroplast)
   Genes: At5g08740

3. S-adenosyl-L-methionine:2-phytyl-1,4-naphthoquinol C-methyltransferase, EC 2.1.1.329
   S-Adenosylmethionine + Demethylphylloquinol <=> Adenosylhomocysteine + H+, proton + Phylloquinol  (chloroplast)
   Genes: At1g23360

Genes: At1g23360, At5g08740, At1g60600